One subsystem of Lactobacillus plantarum JDM1 (Tjmoutinho/Lactobacillus), a genome-scale metabolic model of Lactiplantibacillus plantarum JDM1: 4 reactions and 2 genes.
The model file names no subsystems; reactions are grouped by the subsystem or pathway that their identifiers have in BiGG, VMH, KEGG or MetaCyc, so a group may be only a fragment of its pathway.

1. rxn07875, EC 1.2.1.-, 1.2.1.86
   H2O + NAD + Geranial ⇌ NADH + 2 H+ + Geranic acid  (cytosol)
   Genes: 644042_._3_._peg_._2084

2. 3-hydroxy-3-(4-methylpent-3-en-1-yl)glutaryl-CoA acetate-lyase (7-methyl-3-oxooct-6-enoyl-CoA-forming), EC 4.1.3.26, 4.1.3.4
   3-Hydroxy-3-(4-methylpent-3-en-1-yl)glutaryl-CoA ⇌ Acetate + 7-Methyl-3-oxo-6-octenoyl-CoA  (cytosol)
   Genes: 644042_._3_._peg_._2880

3. rxn07876, EC 1.2.1.-
   H2O + NAD + (R)-(+)-Citronellal ⇌ NADH + 2 H+ + Citronellate  (cytosol)
   Genes: 644042_._3_._peg_._2084

4. rxn07885, EC 1.2.1.-
   H2O + NAD + (S)-(-)-Citronellal ⇌ NADH + 2 H+ + Citronellate  (cytosol)
   Genes: 644042_._3_._peg_._2084

Subsystem: Geraniol degradation